One subsystem of EMBL GEMs Lactobacillus panis DSM 6035, a genome-scale metabolic model of Lactobacillus panis DSM 6035: 23 reactions and 22 genes.
The model file names no subsystems; reactions are grouped by the subsystem or pathway that their identifiers have in BiGG, VMH, KEGG or MetaCyc, so a group may be only a fragment of its pathway.

- 5-amino-1-(5-phospho-D-ribosyl)imidazole-4-carboxylate <-> 5-phosphoribosyl-5-carboxyaminoimidazole in the cytosol. Phosphoribosylaminoimidazole carboxylase (mutase rxn) (EC 5.4.99.18), encoded by WP_047768761.1.
- L-Aspartate + Carbamoyl phosphate -> N-Carbamoyl-L-aspartate + H+ + Phosphate in the cytosol. Aspartate carbamoyltransferase (EC 2.1.3.2), encoded by WP_047767289.1.
- (S)-Dihydroorotate + H2O <-> N-Carbamoyl-L-aspartate + H+ in the cytosol. Dihydroorotase (EC 3.5.2.3), encoded by WP_047767287.1.
- ATP + L-Glutamine + H2O + UTP -> ADP + CTP + L-Glutamate + 2 H+ + Phosphate in the cytosol. CTP synthase (glutamine) (EC 6.3.4.2), encoded by WP_047767946.1.
- (S)-Dihydroorotate + O2 -> Hydrogen peroxide + Orotate in the cytosol. Dihydoorotic acid dehydrogenase  irreversible (EC 1.3.99.11), no gene assigned.
- Orotidine 5'-phosphate + Diphosphate <-> Orotate + 5-Phospho-alpha-D-ribose 1-diphosphate in the cytosol. Orotate phosphoribosyltransferase (EC 2.4.2.10), encoded by WP_047768779.1.
- L-Glutamine + H2O + 5-Phospho-alpha-D-ribose 1-diphosphate -> L-Glutamate + Diphosphate + 5-Phospho-beta-D-ribosylamine in the cytosol. Glutamine phosphoribosyldiphosphate amidotransferase (EC 2.4.2.14), encoded by WP_047770589.1.
- ATP + Glycine + 5-Phospho-beta-D-ribosylamine <-> ADP + N1-(5-Phospho-D-ribosyl)glycinamide + H+ + Phosphate in the cytosol. Phosphoribosylglycinamide synthase (EC 6.3.4.13), encoded by WP_047770581.1.
- 10-Formyltetrahydrofolate + N1-(5-Phospho-D-ribosyl)glycinamide <-> N2-Formyl-N1-(5-phospho-D-ribosyl)glycinamide + H+ + 5,6,7,8-Tetrahydrofolate in the cytosol. Phosphoribosylglycinamide formyltransferase (EC 2.1.2.2), encoded by WP_047770585.1.
- ATP + N2-Formyl-N1-(5-phospho-D-ribosyl)glycinamide + L-Glutamine + H2O -> ADP + 2-(Formamido)-N1-(5-phospho-D-ribosyl)acetamidine + L-Glutamate + H+ + Phosphate in the cytosol. Phosphoribosylformylglycinamidine synthase (EC 6.3.5.3), encoded by WP_047768751.1.
- ATP + 2-(Formamido)-N1-(5-phospho-D-ribosyl)acetamidine -> ADP + 5-amino-1-(5-phospho-D-ribosyl)imidazole + 2 H+ + Phosphate in the cytosol. Phosphoribosylaminoimidazole synthase (EC 6.3.3.1), encoded by WP_047770587.1.
- 5-amino-1-(5-phospho-D-ribosyl)imidazole + ATP + Bicarbonate -> 5-phosphoribosyl-5-carboxyaminoimidazole + ADP + H+ + Phosphate in the cytosol. Phosphoribosylaminoimidazole carboxylase (EC 6.3.4.18), encoded by WP_047767394.1.
- 10-Formyltetrahydrofolate + 5-Amino-1-(5-Phospho-D-ribosyl)imidazole-4-carboxamide <-> 5-Formamido-1-(5-phospho-D-ribosyl)imidazole-4-carboxamide + 5,6,7,8-Tetrahydrofolate in the cytosol. Phosphoribosylaminoimidazolecarboxamide formyltransferase (EC 2.1.2.3), encoded by WP_047770583.1.
- H+ + Orotidine 5'-phosphate -> CO2 + UMP in the cytosol. Orotidine-5'-phosphate decarboxylase (EC 4.1.1.23), encoded by WP_047768781.1.
- 5-amino-1-(5-phospho-D-ribosyl)imidazole-4-carboxylate + L-Aspartate + ATP -> (S)-2-[5-Amino-1-(5-phospho-D-ribosyl)imidazole-4-carboxamido]succinate + ADP + H+ + Phosphate in the cytosol. Phosphoribosylaminoimidazolesuccinocarboxamide synthase (EC 6.3.2.6), encoded by WP_047768753.1.
- (S)-2-[5-Amino-1-(5-phospho-D-ribosyl)imidazole-4-carboxamido]succinate <-> 5-Amino-1-(5-Phospho-D-ribosyl)imidazole-4-carboxamide + Fumarate in the cytosol. Adenylosuccinate lyase (EC 4.3.2.2), encoded by WP_047768758.1.
- N6-(1,2-Dicarboxyethyl)-AMP <-> AMP + Fumarate in the cytosol. Adenylsuccinate lyase (EC 4.3.2.2), encoded by WP_047768758.1.
- L-Aspartate + GTP + IMP -> N6-(1,2-Dicarboxyethyl)-AMP + GDP + 2 H+ + Phosphate in the cytosol. Adenylosuccinate synthase (EC 6.3.4.4), encoded by WP_047769864.1.
- DATP + GMP <-> DADP + GDP in the cytosol. Guanylate kinase  GMPdATP (EC 2.7.4.8), encoded by WP_047768905.1.
- GMP + 2 H+ + Nicotinamide adenine dinucleotide phosphate - reduced -> IMP + Nicotinamide adenine dinucleotide phosphate + Ammonium in the cytosol. GMP reductase (EC 1.7.1.7), encoded by WP_056962109.1.
- H2O + IMP + Nicotinamide adenine dinucleotide -> H+ + Nicotinamide adenine dinucleotide - reduced + Xanthosine 5'-phosphate in the cytosol. IMP dehydrogenase (EC 1.1.1.205), encoded by WP_047768960.1.
- ATP + Ammonium + Xanthosine 5'-phosphate -> AMP + GMP + 2 H+ + Diphosphate in the cytosol. GMP synthase (EC 6.3.5.2), encoded by WP_047768190.1.
- ATP + L-Glutamine + H2O + Xanthosine 5'-phosphate -> AMP + L-Glutamate + GMP + 2 H+ + Diphosphate in the cytosol. GMP synthase (EC 6.3.5.2), encoded by WP_047767536.1 or WP_047768190.1 or WP_047768310.1.

Subsystem: Purine and Pyrimidine Biosynthesis